Folate transport and metabolism - Levilactobacillus brevis KB290
KEGG pathway lbk04981
Organism: Levilactobacillus brevis KB290 (Prokaryotes > Bacteria > Bacilli > Levilactobacillus)
Genes are placed on KEGG's reference pathway by orthology. The organism may not use every step.
Only part of this genome's gene assignments is listed here.
Class: Organismal Systems > Digestive system

## Genes
LVISKB_1194: Dihydrofolate reductase [K00287; EC 1.5.1.3]
